One subsystem of SRR9219963.asm1 (Gibbons-Lab/2021_microbiome_course_data), a genome-scale metabolic model of an organism or community that the file does not name: 24 reactions and 28 genes.
The model file names no subsystems; reactions are grouped by the subsystem or pathway that their identifiers have in BiGG, VMH, KEGG or MetaCyc, so a group may be only a fragment of its pathway.

1. Amidase, EC 3.5.1.11, 3.5.1.4
   H2O + 2 Phenylacetamide → Ammonium + Phenylacetic acid  (cytosol)
   Genes: k141_206_18 or k141_5_22

2. 3-deoxy-D-arabino-heptulosonate 7-phosphate synthetase, EC 2.5.1.54
   D-Erythrose 4-phosphate + H2O + Phosphoenolpyruvate → 2-Dehydro-3-deoxy-D-arabino-heptonate 7-phosphate + Phosphate  (cytosol)
   Genes: k141_194_28 or k141_41_6

3. 3-dehydroquinate synthase, EC 4.2.3.4
   2-Dehydro-3-deoxy-D-arabino-heptonate 7-phosphate → 3-Dehydroquinate + Phosphate  (cytosol)
   Genes: k141_194_29

4. 3-dehydroquinate dehydratase, irreversible, EC 4.2.1.10
   3-Dehydroquinate → 3-Dehydroshikimate + H2O  (cytosol)
   Genes: k141_14_22 or k141_154_62 or k141_170_5 or k141_194_29

5. Shikimate dehydrogenase, EC 1.1.1.25, 1.1.1.282
   3-Dehydroshikimate + H+ + NADPH ⇌ NADP+ + Shikimate  (cytosol)
   Genes: k141_194_29 or k141_41_7

6. Shikimate kinase, EC 2.7.1.71
   ATP + Shikimate → ADP + H+ + Shikimate 5-phosphate  (cytosol)
   Genes: k141_194_29 or k141_194_33

7. 3-phosphoshikimate 1-carboxyvinyltransferase, EC 2.5.1.19
   Phosphoenolpyruvate + Shikimate 5-phosphate ⇌ 5-O-(1-Carboxyvinyl)-3-phosphoshikimate + Phosphate  (cytosol)
   Genes: k141_194_29 or k141_194_32

8. Chorismate synthase, EC 4.2.3.5
   5-O-(1-Carboxyvinyl)-3-phosphoshikimate → Chorismate + Phosphate  (cytosol)
   Genes: k141_194_30

9. Anthranilate synthase, EC 4.1.3.27
   Chorismate + L-Glutamine → Anthranilate + L-Glutamate + H+ + Pyruvate  (cytosol)
   Genes: k141_112_21 or k141_112_22 or k141_112_23 or (k141_112_20 and k141_112_23) or (k141_112_21 and k141_112_23) or (k141_112_22 and k141_112_23)

10. Anthranilate phosphoribosyltransferase, EC 2.4.2.18
   Anthranilate + 5-Phospho-alpha-D-ribose 1-diphosphate → Diphosphate + N-(5-Phospho-D-ribosyl)anthranilate  (cytosol)
   Genes: k141_112_21 or k141_112_23

11. Phosphoribosylanthranilate isomerase (irreversible), EC 5.3.1.24
   N-(5-Phospho-D-ribosyl)anthranilate → 1-(2-Carboxyphenylamino)-1-deoxy-D-ribulose 5-phosphate  (cytosol)
   Genes: k141_112_19 or k141_112_20

12. Indole-3-glycerol-phosphate synthase, EC 4.1.1.48
   1-(2-Carboxyphenylamino)-1-deoxy-D-ribulose 5-phosphate + H+ → C'-(3-Indolyl)-glycerol 3-phosphate + CO2 + H2O  (cytosol)
   Genes: k141_112_20

13. Tryptophan synthase (indoleglycerol phosphate), EC 4.2.1.20
   C'-(3-Indolyl)-glycerol 3-phosphate + L-Serine → Glyceraldehyde 3-phosphate + H2O + L-Tryptophan  (cytosol)
   Genes: k141_112_17 or k141_112_18 or (k141_112_17 and k141_112_18)

14. Tryptophan synthase (indoleglycerol phosphate), EC 4.1.2.8, 4.2.1.20
   C'-(3-Indolyl)-glycerol 3-phosphate → Glyceraldehyde 3-phosphate + Indole  (cytosol)
   Genes: k141_112_17 or k141_112_18 or (k141_112_17 and k141_112_18)

15. Tryptophan synthase (indole), EC 4.2.1.122, 4.2.1.20
   Indole + L-Serine → H2O + L-Tryptophan  (cytosol)
   Genes: k141_112_18 or (k141_112_17 and k141_112_18)

16. Phenylalanine transaminase, EC 2.6.1.1, 2.6.1.5, 2.6.1.57, 2.6.1.9
   2-Oxoglutarate + L-Phenylalanine ⇌ L-Glutamate + Phenylpyruvate  (cytosol)
   Genes: k141_101_16 or k141_104_64 or k141_10_57 or k141_10_96 or k141_11_29 or k141_194_15

17. Tyrosine transaminase, EC 2.6.1.1, 2.6.1.5, 2.6.1.57, 2.6.1.9
   2-Oxoglutarate + L-Tyrosine ⇌ 3-(4-Hydroxyphenyl)pyruvate + L-Glutamate  (cytosol)
   Genes: k141_101_16 or k141_104_64 or k141_10_57 or k141_10_96 or k141_11_29 or k141_194_15

18. Tyrosine transaminase  irreversible, EC 2.6.1.1, 2.6.1.5, 2.6.1.57, 2.6.1.9
   3-(4-Hydroxyphenyl)pyruvate + L-Glutamate → 2-Oxoglutarate + L-Tyrosine  (cytosol)
   Genes: k141_11_29

19. Chorismate mutase, EC 5.4.99.5
   Chorismate → Prephenate  (cytosol)
   Genes: k141_194_28 or k141_194_34 or k141_41_6 or k141_73_30

20. Prephenate dehydrogenase, EC 1.3.1.12
   NAD+ + Prephenate → 3-(4-Hydroxyphenyl)pyruvate + CO2 + NADH  (cytosol)
   Genes: k141_194_31 or k141_194_32

21. Prephenate dehydrogenase  NADP, EC 1.3.1.13
   NADP+ + Prephenate → 3-(4-Hydroxyphenyl)pyruvate + CO2 + NADPH  (cytosol)
   Genes: k141_194_31

22. Prephenate dehydratase, EC 4.2.1.51, 4.2.1.91
   H+ + Prephenate → CO2 + H2O + Phenylpyruvate  (cytosol)
   Genes: k141_194_34 or k141_73_30

23. Quinate dehydrogenase, EC 1.1.1.24, 1.1.1.282
   NAD+ + Quinate → 3-Dehydroquinate + H+ + NADH  (cytosol)
   Genes: k141_41_7

24. Quinate dehydrogenase (NADP)
   NADP+ + Quinate → 3-Dehydroquinate + H+ + NADPH  (cytosol)
   Genes: k141_41_7

Subsystem: Tyrosine, Tryptophan, and Phenylalanine Metabolism